L-lysine degradation IV in an organism or community that the file does not name
Subsystem of GCA_001077535.2 (dienerlab/2026_strain_course), a genome-scale metabolic model of an organism or community that the file does not name. It holds 3 reactions and 3 genes.

- Succinyl-CoA + Meglutol <-> Succinate + HMG-CoA in the cytosol. succinyl-CoA:3-hydroxy-3-methylglutarate CoA-transferase (EC 2.8.3.13), encoded by CP011968_1_847.
- 2-Oxoglutarate + 5-Aminopentanoate <-> L-Glutamate + 5-Oxopentanoate in the cytosol. 5-Aminopentanoate:2-oxoglutarate aminotransferase (EC 2.6.1.48), encoded by CP011968_1_2102.
- H2O + NAD + 5-Oxopentanoate <-> 2 H+ + NADH + Glutarate in the cytosol. glutarate-semialdehyde:NAD+ oxidoreductase (EC 1.2.1.20), encoded by CP011968_1_621.

Genes: CP011968_1_847, CP011968_1_2102, CP011968_1_621